One subsystem of SRR9220645.asm1 (Gibbons-Lab/2021_microbiome_course_data), a genome-scale metabolic model of an organism or community that the file does not name: 3 reactions and 1 gene.
The model file names no subsystems; reactions are grouped by the subsystem or pathway that their identifiers have in BiGG, VMH, KEGG or MetaCyc, so a group may be only a fragment of its pathway.

- H2O [cytosol] + 4 UDPglucose [cytosol] => Cellulose (n=4 repeating units) [periplasm] + 4 H+ [cytosol] + 4 UDP [cytosol]. Cellulose synthase  UDP forming, no gene assigned.
- Cellulose (n=4 repeating units) + H2O => 2 Cellobiose in the periplasm. Endo 1 4 D glucanase cellolose, no gene assigned.
- Cellobiose + H2O => 2 D-Glucose in the periplasm. Beta glucosidase  periplasmic, encoded by k141_39_7.

Subsystem: Cell Envelope Biosynthesis, Cellulose Metabolism